One subsystem of 134 (SBRG/bigg_models), a genome-scale metabolic model of an organism or community that the file does not name: 18 reactions and 4 genes.

1. 3 Phospho D glycerate transport via diffusion extracellular to periplasm
   3-Phospho-D-glycerate [extracellular] ⇌ 3-Phospho-D-glycerate [periplasm]
   Genes: EcHS_A0268 or EcHS_A1463 or EcHS_A2354

2. Citrate transport via diffusion extracellular to periplasm
   Isocitrate [extracellular] ⇌ Isocitrate [periplasm]
   Genes: EcHS_A0268 or EcHS_A1463 or EcHS_A2354

3. L cystine transport via diffusion extracellular to periplasm
   L-Cystine [extracellular] ⇌ L-Cystine [periplasm]
   Genes: EcHS_A0268 or EcHS_A1463 or EcHS_A2354

4. Oxaloacetate transport via diffusion extracellular to periplasm, EC 5.3.2.2
   Oxaloacetate [extracellular] ⇌ Oxaloacetate [periplasm]
   Genes: EcHS_A1463 or EcHS_A0268 or EcHS_A2354

5. Tetrathionate transport via diffusion extracellular to periplasm
   Tetrathionate [extracellular] ⇌ Tetrathionate [periplasm]
   Genes: EcHS_A0268 or EcHS_A1463 or EcHS_A2354

6. Salmochelin SX via diffusion extracellular to periplasm
   Salmochelin-SX [extracellular] ⇌ Salmochelin-SX [periplasm]
   Genes: EcHS_A0268 or EcHS_A1463 or EcHS_A2354

7. Cisaconitat transport via diffusion extracellular to periplasm
   cis-Aconitate [extracellular] ⇌ cis-Aconitate [periplasm]
   Genes: EcHS_A0268 or EcHS_A1463 or EcHS_A2354

8. Aminoimidazole riboside transport via diffusion extracellular to periplasm
   Aminoimidazole-riboside [extracellular] ⇌ Aminoimidazole-riboside [periplasm]
   Genes: EcHS_A0268 or EcHS_A1463 or EcHS_A2354

9. Deoxyribose transport via diffusion extracellular to periplasm
   2-Deoxy-D-ribose [extracellular] ⇌ 2-Deoxy-D-ribose [periplasm]
   Genes: EcHS_A0268 or EcHS_A1463 or EcHS_A2354

10. AEP transport via diffusion extracellular to periplasm
   2-Aminoethylphosphonate [extracellular] ⇌ 2-Aminoethylphosphonate [periplasm]
   Genes: EcHS_A0268 or EcHS_A1463 or EcHS_A2354

11. D Tagatose transport via diffusion extracellular to periplasm
   D-Tagatose [extracellular] ⇌ D-Tagatose [periplasm]
   Genes: EcHS_A0268 or EcHS_A1463 or EcHS_A2354

12. D Glycerate 2 phosphate transport via diffusion extracellular to periplasm
   D-Glycerate-2-phosphate [extracellular] ⇌ D-Glycerate-2-phosphate [periplasm]
   Genes: EcHS_A0268 or EcHS_A1463 or EcHS_A2354

13. Formamide transport via diffusion extracellular to periplasm
   Formamide [extracellular] ⇌ Formamide [periplasm]
   Genes: EcHS_A0268 or EcHS_A1463 or EcHS_A2354

14. Cellobiose transport transport via diffusion extracellular to periplasm
   cellobiose [extracellular] ⇌ Cellobiose [periplasm]
   Genes: EcHS_A0268 or EcHS_A1037 or EcHS_A1463 or EcHS_A2354

15. Raffinose transport transport via diffusion extracellular to periplasm
   Raffinose [extracellular] ⇌ Raffinose [periplasm]
   Genes: EcHS_A0268 or EcHS_A1037 or EcHS_A1463 or EcHS_A2354

16. 3 hydroxyphenylacetic acid transport via diffusion extracellular to periplasm
   3 Hydroxyphenylacetic acid [extracellular] ⇌ 3 Hydroxyphenylacetic acid [periplasm]
   Genes: EcHS_A0268 or EcHS_A1037 or EcHS_A1463 or EcHS_A2354

17. D Galactosamine transport transport via diffusion extracellular to periplasm
   D Galactosamine [extracellular] ⇌ D Galactosamine [periplasm]
   Genes: EcHS_A0268 or EcHS_A1037 or EcHS_A1463 or EcHS_A2354

18. Salicin transport transport via diffusion extracellular to periplasm
   Salicin [extracellular] ⇌ Salicin [periplasm]
   Genes: EcHS_A0268 or EcHS_A1037 or EcHS_A1463 or EcHS_A2354

Subsystem: Transport Outer Membrane Porin